Organism: Bos taurus
Category: Metabolite Pathway / Metabolic
Propagated by homology from SMP0021025

Summary:
A triglyceride (TG, triacylglycerol, TAG, or triacylglyceride) is an ester derived from glycerol and three fatty acids. Triglycerides are the main constituents of body fat in humans and other animals, as well as vegetable fat. They are also present in the blood to enable the bidirectional transference of adipose fat and blood glucose from the liver, and are a major component of human skin oils. (Wikipedia) De novo biosynthesis of triglycerides is also known as the phosphatidic acid pathway, and it is mainly associated with the liver and adipose tissue. All membrane-localized enzymes are coloured dark green in the image. First, dihydroxyacetone phosphate (or glycerone phosphate) from glycolysis is used by the cytosolic enzyme glycerol-3-phosphate dehydrogenase [NAD(+)] to synthesize sn-glycerol 3-phosphate. Second, the mitochondrial outer membrane enzyme glycerol-3-phosphate acyltransferase esterifies an acyl-group to the sn-1 position of sn-glycerol 3-phosphate to form 1-acyl-sn-glycerol 3-phosphate (lysophosphatidic acid or LPA). The next three steps are localized to the endoplasmic reticulum membrane. The enzyme 1-acyl-sn-glycerol-3-phosphate acyltransferase converts LPA into phosphatidic acid (1,2-diacyl-sn-glycerol 3-phosphate) by esterifying an acyl-group to the sn-2 position of the glycerol backbone. Next, magnesium-dependent phosphatidate phosphatase catalyzes the conversion of phosphatidic acid into diacylglycerol. Last, the enzyme diacylglycerol O-acyltransferase synthesizes triacylglycerol from diacylglycerol and a fatty acyl-CoA.

Proteins:
Glycerol-3-phosphate dehydrogenase [NAD(+)], cytoplasmic (GPD1, Q5EA88)

Metabolites:
Adrenoyl-CoA; Coenzyme A; DG(14:1(9Z)/22:4(7Z,10Z,13Z,16Z)/0:0); Dihydroxyacetone phosphate; Glycerol 3-phosphate; Hydrogen Ion; LysoPA(14:1(9Z)/0:0); Meadoyl-CoA; Myristoleoyl-CoA; NAD; NADH; PA(14:1(9Z)/22:4(7Z,10Z,13Z,16Z)); Phosphate; TG(14:1(9Z)/22:4(7Z,10Z,13Z,16Z)/20:3(5Z,8Z,11Z)); Water

Reactions among these elements:
1. Dihydroxyacetone phosphate + NADH => Glycerol 3-phosphate + NAD; catalyst: Glycerol-3-phosphate dehydrogenase [NAD(+)], cytoplasmic (GPD1)
2. Myristoleoyl-CoA + Glycerol 3-phosphate => Coenzyme A + LysoPA(14:1(9Z)/0:0); catalyst: Glycerol-3-phosphate acyltransferase (GNPAT)
3. LysoPA(14:1(9Z)/0:0) + Adrenoyl-CoA => Coenzyme A + PA(14:1(9Z)/22:4(7Z,10Z,13Z,16Z)); catalyst: 1-Acyl-sn-glycerol-3-phosphate acyltransferase (AGPAT1)
4. PA(14:1(9Z)/22:4(7Z,10Z,13Z,16Z)) + Water => DG(14:1(9Z)/22:4(7Z,10Z,13Z,16Z)/0:0) + Phosphate; catalyst: Phosphatidate phosphatase
5. DG(14:1(9Z)/22:4(7Z,10Z,13Z,16Z)/0:0) + Meadoyl-CoA => TG(14:1(9Z)/22:4(7Z,10Z,13Z,16Z)/20:3(5Z,8Z,11Z)) + Coenzyme A; catalyst: Diacylglycerol O-acyltransferase

References:
PMID 16305752, PMID 16276094, PMID 11860120, PMID 19393038, PMID 11827942, PMID 12077321

Pathway: De Novo Triacylglycerol Biosynthesis TG(14:1(9Z)/22:4(7Z,10Z,13Z,16Z)/20:3(5Z,8Z,11Z)) (SMP0154321)